Pathway: Biosynthesis of amino acids - Drechmeria coniospora
KEGG pathway dcon01230
Organism: Drechmeria coniospora (Eukaryotes > Fungi > Ascomycetes > Sordariomycetes)
Projected from a reference pathway through KEGG orthologs, so not all of it need apply to this organism.
Class: Pathway map

This map presents a modular architecture of the biosynthesis pathways of twenty amino acids, which may be viewed as consisting of the core part and its extensions. The core part is the KEGG module for conversion of three-carbon compounds from glyceraldehyde-3P to pyruvate, together with the pathways around serine and glycine. This KEGG module is the most conserved one in the KEGG MODULE database and is found in almost all the completely sequenced genomes. The extensions are the pathways containing the reaction modules RM001, RM033, RM032, and RM002 for biosynthesis of branched-chain amino acids (left) and basic amino acids (bottom), and the pathways for biosynthesis of histidine and aromatic amino acids (top right). It is interesting to note that the so-called essential amino acids that cannot be synthesized in human and other organisms generally appear in these extensions. Furthermore, the bottom extension of basic amino acids appears to be most divergent containing multiple pathways for lysine biosynthesis and multiple gene sets for arginine biosynthesis.

Valine/isoleucine biosynthesis, pyruvate => valine / 2-oxobutanoate => isoleucine (module M00019, complete in this genome):
(1) Pyruvate => (S)-2-Acetolactate. (S)-2-Acetolactate + CO2 <=> 2 Pyruvate (R00226, EC 2.2.1.6). Catalysed by acetolactate synthase I/II/III large subunit: DCS_06676 (63719319); acetolactate synthase I/III small subunit: DCS_07688 (63720331).
(2) (S)-2-Acetolactate <=> 3-Hydroxy-3-methyl-2-oxobutanoic acid (R05071, EC 1.1.1.86). Catalysed by ketol-acid reductoisomerase: DCS_01531 (63714174).
(3) 3-Hydroxy-3-methyl-2-oxobutanoic acid => (R)-2,3-Dihydroxy-3-methylbutanoate. (R)-2,3-Dihydroxy-3-methylbutanoate + NADP+ <=> 3-Hydroxy-3-methyl-2-oxobutanoic acid + NADPH + H+ (R04440, EC 1.1.1.86). Catalysed by ketol-acid reductoisomerase: DCS_01531.
Alternative to steps 2-3: (S)-2-Acetolactate => (R)-2,3-Dihydroxy-3-methylbutanoate. (R)-2,3-Dihydroxy-3-methylbutanoate + NADP+ <=> (S)-2-Acetolactate + NADPH + H+ (R04439, EC 1.1.1.86). Catalysed by ketol-acid reductoisomerase: DCS_01531.
(4) (R)-2,3-Dihydroxy-3-methylbutanoate => 3-Methyl-2-oxobutanoic acid. (R)-2,3-Dihydroxy-3-methylbutanoate <=> 3-Methyl-2-oxobutanoic acid + H2O (R04441, EC 4.2.1.9). Catalysed by dihydroxy-acid dehydratase: DCS_03601 (63716244), DCS_04148 (63716791).
(5) 3-Methyl-2-oxobutanoic acid <=> L-Valine. L-Valine + 2-Oxoglutarate <=> 3-Methyl-2-oxobutanoic acid + L-Glutamate (R01214, EC 2.6.1.42). Catalysed by branched-chain amino acid aminotransferase: DCS_04401 (63717044), DCS_05920 (63718563), DCS_07019 (63719662), DCS_08049 (63720692).
(6) New starting compound: 2-Oxobutanoate => (S)-2-Aceto-2-hydroxybutanoate. Pyruvate + 2-Oxobutanoate <=> (S)-2-Aceto-2-hydroxybutanoate + CO2 (R08648, EC 2.2.1.6). Catalysed by acetolactate synthase I/II/III large subunit: DCS_06676; acetolactate synthase I/III small subunit: DCS_07688.
(7) (S)-2-Aceto-2-hydroxybutanoate <=> (R)-3-Hydroxy-3-methyl-2-oxopentanoate (R05069, EC 1.1.1.86). Catalysed by ketol-acid reductoisomerase: DCS_01531.
(8) (R)-3-Hydroxy-3-methyl-2-oxopentanoate => (R)-2,3-Dihydroxy-3-methylpentanoate. (R)-2,3-Dihydroxy-3-methylpentanoate + NADP+ <=> (R)-3-Hydroxy-3-methyl-2-oxopentanoate + NADPH + H+ (R05068, EC 1.1.1.86). Catalysed by ketol-acid reductoisomerase: DCS_01531.
(9) (R)-2,3-Dihydroxy-3-methylpentanoate => (S)-3-Methyl-2-oxopentanoic acid. (R)-2,3-Dihydroxy-3-methylpentanoate <=> (S)-3-Methyl-2-oxopentanoic acid + H2O (R05070, EC 4.2.1.9). Catalysed by dihydroxy-acid dehydratase: DCS_03601, DCS_04148.
(10) (S)-3-Methyl-2-oxopentanoic acid <=> L-Isoleucine. L-Isoleucine + 2-Oxoglutarate <=> (S)-3-Methyl-2-oxopentanoic acid + L-Glutamate (R02199, EC 2.6.1.42). Catalysed by branched-chain amino acid aminotransferase: DCS_04401, DCS_05920, DCS_07019, DCS_08049.

Histidine biosynthesis, PRPP => histidine (module M00026, complete in this genome):
(1) 5-Phospho-alpha-D-ribose 1-diphosphate => 1-(5-Phospho-D-ribosyl)-ATP. 1-(5-Phospho-D-ribosyl)-ATP + Diphosphate <=> ATP + 5-Phospho-alpha-D-ribose 1-diphosphate (R01071, EC 2.4.2.17). Catalysed by ATP phosphoribosyltransferase: DCS_07872 (63720515).
(2) 1-(5-Phospho-D-ribosyl)-ATP => Phosphoribosyl-AMP. 1-(5-Phospho-D-ribosyl)-ATP + H2O <=> Phosphoribosyl-AMP + Diphosphate (R04035, EC 3.6.1.31). Catalysed by phosphoribosyl-ATP pyrophosphohydrolase / phosphoribosyl-AMP cyclohydrolase / histidinol dehydrogenase: DCS_06652 (63719295).
(3) Phosphoribosyl-AMP => 5-(5-Phospho-D-ribosylaminoformimino)-1-(5-phosphoribosyl)-imidazole-4-carboxamide. Phosphoribosyl-AMP + H2O <=> 5-(5-Phospho-D-ribosylaminoformimino)-1-(5-phosphoribosyl)-imidazole-4-carboxamide (R04037, EC 3.5.4.19). Catalysed by phosphoribosyl-ATP pyrophosphohydrolase / phosphoribosyl-AMP cyclohydrolase / histidinol dehydrogenase: DCS_06652.
(4) 5-(5-Phospho-D-ribosylaminoformimino)-1-(5-phosphoribosyl)-imidazole-4-carboxamide <=> N-(5'-Phospho-D-1'-ribulosylformimino)-5-amino-1-(5''-phospho-D-ribosyl)-4-imidazolecarboxamide (R04640, EC 5.3.1.16). Catalysed by phosphoribosylformimino-5-aminoimidazole carboxamide ribotide isomerase: DCS_01184 (63713827).
(5) N-(5'-Phospho-D-1'-ribulosylformimino)-5-amino-1-(5''-phospho-D-ribosyl)-4-imidazolecarboxamide => D-erythro-1-(Imidazol-4-yl)glycerol 3-phosphate. N-(5'-Phospho-D-1'-ribulosylformimino)-5-amino-1-(5''-phospho-D-ribosyl)-4-imidazolecarboxamide + L-Glutamine <=> D-erythro-1-(Imidazol-4-yl)glycerol 3-phosphate + 1-(5'-Phosphoribosyl)-5-amino-4-imidazolecarboxamide + L-Glutamate (R04558, EC 4.3.2.10). Catalysed by imidazole glycerol-phosphate synthase: DCS_01680 (63714323).
(6) D-erythro-1-(Imidazol-4-yl)glycerol 3-phosphate => 3-(Imidazol-4-yl)-2-oxopropyl phosphate. D-erythro-1-(Imidazol-4-yl)glycerol 3-phosphate <=> 3-(Imidazol-4-yl)-2-oxopropyl phosphate + H2O (R03457, EC 4.2.1.19). Catalysed by imidazoleglycerol-phosphate dehydratase: DCS_02640 (63715283).
(7) 3-(Imidazol-4-yl)-2-oxopropyl phosphate => L-Histidinol phosphate. L-Histidinol phosphate + 2-Oxoglutarate <=> 3-(Imidazol-4-yl)-2-oxopropyl phosphate + L-Glutamate (R03243, EC 2.6.1.9). Catalysed by histidinol-phosphate aminotransferase: DCS_00624 (63713267).
(8) L-Histidinol phosphate => L-Histidinol. L-Histidinol phosphate + H2O <=> L-Histidinol + Orthophosphate (R03013, EC 3.1.3.15). Catalysed by histidinol-phosphatase (PHP family): DCS_02550 (63715193).
(9) L-Histidinol => L-Histidinal. L-Histidinol + NAD+ <=> L-Histidinal + NADH + H+ (R03012, EC 1.1.1.23). Catalysed by phosphoribosyl-ATP pyrophosphohydrolase / phosphoribosyl-AMP cyclohydrolase / histidinol dehydrogenase: DCS_06652.
(10) L-Histidinal => L-Histidine. L-Histidinal + H2O + NAD+ <=> L-Histidine + NADH + H+ (R01163, EC 1.1.1.23). Catalysed by phosphoribosyl-ATP pyrophosphohydrolase / phosphoribosyl-AMP cyclohydrolase / histidinol dehydrogenase: DCS_06652.

Shikimate pathway, phosphoenolpyruvate + erythrose-4P => chorismate (module M00022, complete in this genome):
(1) Phosphoenolpyruvate + D-Erythrose 4-phosphate => 2-Dehydro-3-deoxy-D-arabino-heptonate 7-phosphate. Phosphoenolpyruvate + D-Erythrose 4-phosphate + H2O <=> 2-Dehydro-3-deoxy-D-arabino-heptonate 7-phosphate + Orthophosphate (R01826, EC 2.5.1.54). Catalysed by 3-deoxy-7-phosphoheptulonate synthase: DCS_01379 (63714022), DCS_04739 (63717382), DCS_06517 (63719160).
(2) 2-Dehydro-3-deoxy-D-arabino-heptonate 7-phosphate => 3-Dehydroquinate. 2-Dehydro-3-deoxy-D-arabino-heptonate 7-phosphate <=> 3-Dehydroquinate + Orthophosphate (R03083, EC 4.2.3.4). Catalysed by pentafunctional AROM polypeptide: DCS_03717 (63716360).
(3) 3-Dehydroquinate => 3-Dehydroshikimate. 3-Dehydroquinate <=> 3-Dehydroshikimate + H2O (R03084, EC 4.2.1.10). Catalysed by pentafunctional AROM polypeptide: DCS_03717.
(4) 3-Dehydroshikimate => Shikimate. Shikimate + NADP+ <=> 3-Dehydroshikimate + NADPH + H+ (R02413, EC 1.1.1.25). Catalysed by pentafunctional AROM polypeptide: DCS_03717.
(5) Shikimate => Shikimate 3-phosphate. ATP + Shikimate <=> ADP + Shikimate 3-phosphate (R02412, EC 2.7.1.71). Catalysed by pentafunctional AROM polypeptide: DCS_03717.
(6) Shikimate 3-phosphate => 5-O-(1-Carboxyvinyl)-3-phosphoshikimate. Phosphoenolpyruvate + Shikimate 3-phosphate <=> Orthophosphate + 5-O-(1-Carboxyvinyl)-3-phosphoshikimate (R03460, EC 2.5.1.19). Catalysed by pentafunctional AROM polypeptide: DCS_03717.
(7) 5-O-(1-Carboxyvinyl)-3-phosphoshikimate => Chorismate. 5-O-(1-Carboxyvinyl)-3-phosphoshikimate <=> Chorismate + Orthophosphate (R01714, EC 4.2.3.5). Catalysed by chorismate synthase: DCS_08204 (63720847).

Lysine biosynthesis, AAA pathway, 2-oxoglutarate => 2-aminoadipate => lysine (module M00030, complete in this genome):
(1) 2-Oxoglutarate + Acetyl-CoA => (R)-2-Hydroxybutane-1,2,4-tricarboxylate. Acetyl-CoA + H2O + 2-Oxoglutarate <=> (R)-2-Hydroxybutane-1,2,4-tricarboxylate + CoA (R00271, EC 2.3.3.14). Catalysed by homocitrate synthase: DCS_01122 (63713765).
(2) (R)-2-Hydroxybutane-1,2,4-tricarboxylate => (Z)-But-1-ene-1,2,4-tricarboxylate. (R)-2-Hydroxybutane-1,2,4-tricarboxylate <=> (Z)-But-1-ene-1,2,4-tricarboxylate + H2O (R03444, EC 4.2.1.-). Catalysed by homoaconitase: DCS_01461 (63714104).
(3) (Z)-But-1-ene-1,2,4-tricarboxylate => Homoisocitrate. Homoisocitrate <=> (Z)-But-1-ene-1,2,4-tricarboxylate + H2O (R04371, EC 4.2.1.36). Catalysed by homoaconitate hydratase: DCS_06316 (63718959).
(4) Homoisocitrate => 2-Oxoadipate. Homoisocitrate + NAD+ <=> 2-Oxoadipate + CO2 + NADH + H+ (R01934, EC 1.1.1.87). Catalysed by homoisocitrate dehydrogenase: DCS_07882 (63720525).
(5) 2-Oxoadipate <=> L-2-Aminoadipate. L-2-Aminoadipate + 2-Oxoglutarate <=> 2-Oxoadipate + L-Glutamate (R01939, EC 2.6.1.39). Catalysed by aromatic amino acid aminotransferase I / 2-aminoadipate transaminase: DCS_07965 (63720608).
(6) L-2-Aminoadipate => L-2-Aminoadipate adenylate. L-2-Aminoadipate + ATP <=> L-2-Aminoadipate adenylate + Diphosphate (R03098, EC 1.2.1.95). Catalysed by L-2-aminoadipate reductase: DCS_06000 (63718643).
(7) L-2-Aminoadipate adenylate => alpha-Aminoadipoyl-S-acyl enzyme. L-2-Aminoadipate adenylate + Holo-Lys2 <=> alpha-Aminoadipoyl-S-acyl enzyme + AMP (R04863, EC 1.2.1.95). Catalysed by L-2-aminoadipate reductase: DCS_06000.
(8) alpha-Aminoadipoyl-S-acyl enzyme => L-2-Aminoadipate 6-semialdehyde. alpha-Aminoadipoyl-S-acyl enzyme + NADPH + H+ <=> L-2-Aminoadipate 6-semialdehyde + Holo-Lys2 + NADP+ (R04390, EC 1.2.1.95). Catalysed by L-2-aminoadipate reductase: DCS_06000.
(9) L-2-Aminoadipate 6-semialdehyde => N6-(L-1,3-Dicarboxypropyl)-L-lysine. N6-(L-1,3-Dicarboxypropyl)-L-lysine + NADP+ + H2O <=> L-Glutamate + L-2-Aminoadipate 6-semialdehyde + NADPH + H+ (R02315, EC 1.5.1.10). Catalysed by saccharopine dehydrogenase (NADP+, L-glutamate forming): DCS_03399 (63716042).
(10) N6-(L-1,3-Dicarboxypropyl)-L-lysine => L-Lysine. N6-(L-1,3-Dicarboxypropyl)-L-lysine + NAD+ + H2O <=> L-Lysine + 2-Oxoglutarate + NADH + H+ (R00715, EC 1.5.1.7). Catalysed by saccharopine dehydrogenase (NAD+, L-lysine forming): DCS_00256 (63712899).

Tryptophan biosynthesis, chorismate => tryptophan (module M00023, complete in this genome):
(1) Chorismate => Anthranilate. Chorismate + Ammonia <=> Anthranilate + Pyruvate + H2O (R00985, EC 4.1.3.27). Catalysed by anthranilate synthase component I: DCS_07691 (63720334); anthranilate synthase / indole-3-glycerol phosphate synthase / phosphoribosylanthranilate isomerase: DCS_02558 (63715201). Alternatively: Chorismate + L-Glutamine <=> Anthranilate + Pyruvate + L-Glutamate (R00986, EC 4.1.3.27). Catalysed by anthranilate synthase component I: DCS_07691; anthranilate synthase / indole-3-glycerol phosphate synthase / phosphoribosylanthranilate isomerase: DCS_02558.
(2) Anthranilate => N-(5-Phospho-D-ribosyl)anthranilate. N-(5-Phospho-D-ribosyl)anthranilate + Diphosphate <=> Anthranilate + 5-Phospho-alpha-D-ribose 1-diphosphate (R01073, EC 2.4.2.18). Catalysed by anthranilate phosphoribosyltransferase: DCS_05605 (63718248).
(3) N-(5-Phospho-D-ribosyl)anthranilate <=> 1-(2-Carboxyphenylamino)-1-deoxy-D-ribulose 5-phosphate (R03509, EC 5.3.1.24). Catalysed by anthranilate synthase / indole-3-glycerol phosphate synthase / phosphoribosylanthranilate isomerase: DCS_02558.
(4) 1-(2-Carboxyphenylamino)-1-deoxy-D-ribulose 5-phosphate => Indoleglycerol phosphate. 1-(2-Carboxyphenylamino)-1-deoxy-D-ribulose 5-phosphate <=> Indoleglycerol phosphate + CO2 + H2O (R03508, EC 4.1.1.48). Catalysed by anthranilate synthase / indole-3-glycerol phosphate synthase / phosphoribosylanthranilate isomerase: DCS_02558.
(5) Indoleglycerol phosphate => L-Tryptophan. L-Serine + Indoleglycerol phosphate <=> L-Tryptophan + D-Glyceraldehyde 3-phosphate + H2O (R02722, EC 4.2.1.20). Catalysed by tryptophan synthase: DCS_07854 (63720497).

Pentose phosphate pathway, non-oxidative phase, fructose-6P => ribose-5P (module M00007, complete in this genome):
(1) D-Fructose 6-phosphate + D-Glyceraldehyde 3-phosphate <=> D-Erythrose 4-phosphate + D-Xylulose 5-phosphate (R01067, EC 2.2.1.1). Catalysed by transketolase: DCS_05372 (63718015).
(2) D-Erythrose 4-phosphate + D-Fructose 6-phosphate <=> Sedoheptulose 7-phosphate + D-Glyceraldehyde 3-phosphate. Sedoheptulose 7-phosphate + D-Glyceraldehyde 3-phosphate <=> D-Erythrose 4-phosphate + D-Fructose 6-phosphate (R08575, EC 2.2.1.2). Catalysed by transaldolase: DCS_04888 (63717531).
(3) Sedoheptulose 7-phosphate + D-Glyceraldehyde 3-phosphate <=> D-Ribose 5-phosphate + D-Xylulose 5-phosphate (R01641, EC 2.2.1.1). Catalysed by transketolase: DCS_05372.
(4) D-Xylulose 5-phosphate <=> D-Ribulose 5-phosphate. D-Ribulose 5-phosphate <=> D-Xylulose 5-phosphate (R01529, EC 5.1.3.1). Catalysed by ribulose-phosphate 3-epimerase: DCS_05597 (63718240).
(5) D-Ribulose 5-phosphate <=> D-Ribose 5-phosphate. D-Ribose 5-phosphate <=> D-Ribulose 5-phosphate (R01056, EC 5.3.1.6). Catalysed by ribose 5-phosphate isomerase A: DCS_07835 (63720478).

Citrate cycle, first carbon oxidation, oxaloacetate => 2-oxoglutarate (module M00010, complete in this genome):
(1) Oxaloacetate + Acetyl-CoA => Citrate. Citrate + CoA <=> Acetyl-CoA + H2O + Oxaloacetate (R00351, EC 2.3.3.1). Catalysed by citrate synthase: DCS_02855 (63715498).
(2) Citrate => Isocitrate. Citrate <=> cis-Aconitate + H2O (R01325, EC 4.2.1.3). Catalysed by aconitate hydratase: DCS_03690 (63716333). Then: Isocitrate <=> cis-Aconitate + H2O (R01900, EC 4.2.1.3). Catalysed by aconitate hydratase: DCS_03690. Alternatively: Citrate <=> Isocitrate (R01324, EC 4.2.1.3). Catalysed by aconitate hydratase: DCS_03690.
(3) Isocitrate => 2-Oxoglutarate. Isocitrate + NADP+ <=> Oxalosuccinate + NADPH + H+ (R01899, EC 1.1.1.42). Catalysed by isocitrate dehydrogenase: DCS_01722 (63714365). Then: Oxalosuccinate <=> 2-Oxoglutarate + CO2 (R00268, EC 1.1.1.42). Catalysed by isocitrate dehydrogenase: DCS_01722. Alternatively: Isocitrate + NADP+ <=> 2-Oxoglutarate + CO2 + NADPH + H+ (R00267, EC 1.1.1.42). Catalysed by isocitrate dehydrogenase: DCS_01722. Alternatively: Isocitrate + NAD+ <=> 2-Oxoglutarate + CO2 + NADH + H+ (R00709, EC 1.1.1.41). Catalysed by isocitrate dehydrogenase (NAD+): DCS_00684 (63713327), DCS_08035 (63720678).

Serine biosynthesis, glycerate-3P => serine (module M00020, complete in this genome):
(1) 3-Phospho-D-glycerate <=> 3-Phosphonooxypyruvate. 3-Phospho-D-glycerate + NAD+ <=> 3-Phosphonooxypyruvate + NADH + H+ (R01513, EC 1.1.1.95). Catalysed by D-3-phosphoglycerate dehydrogenase / 2-oxoglutarate reductase: DCS_05544 (63718187), DCS_06990 (63719633).
(2) 3-Phosphonooxypyruvate <=> O-Phospho-L-serine. O-Phospho-L-serine + 2-Oxoglutarate <=> 3-Phosphonooxypyruvate + L-Glutamate (R04173, EC 2.6.1.52). Catalysed by phosphoserine aminotransferase: DCS_05505 (63718148).
(3) O-Phospho-L-serine => L-Serine. O-Phospho-L-serine + H2O <=> L-Serine + Orthophosphate (R00582, EC 3.1.3.3). Catalysed by phosphoserine phosphatase: DCS_02053 (63714696).

Phenylalanine biosynthesis, chorismate => phenylpyruvate => phenylalanine (module M00024, complete in this genome):
(1) Chorismate <=> Prephenate (R01715, EC 5.4.99.5). Catalysed by chorismate mutase: DCS_00668 (63713311).
(2) Prephenate => Phenylpyruvate. Prephenate <=> Phenylpyruvate + H2O + CO2 (R01373, EC 4.2.1.51). Catalysed by prephenate dehydratase: DCS_08011 (63720654).
(3) Phenylpyruvate => L-Phenylalanine. L-Phenylalanine + 2-Oxoglutarate <=> Phenylpyruvate + L-Glutamate (R00694, EC 2.6.1.1, 2.6.1.5, 2.6.1.57, 2.6.1.9). Catalysed by histidinol-phosphate aminotransferase: DCS_00624; aromatic amino acid aminotransferase I / 2-aminoadipate transaminase: DCS_07965; aspartate aminotransferase, cytoplasmic: DCS_00459 (63713102), DCS_02450 (63715093); aspartate aminotransferase, mitochondrial: DCS_07851 (63720494).

Tyrosine biosynthesis, chorismate => HPP => tyrosine (module M00025, complete in this genome):
(1) Chorismate => Prephenate. Reaction R01715 (DCS_00668), as in step 1 of module M00024.
(2) Prephenate => 3-(4-Hydroxyphenyl)pyruvate. Prephenate + NADP+ <=> 3-(4-Hydroxyphenyl)pyruvate + CO2 + NADPH + H+ (R01730, EC 1.3.1.13). Catalysed by prephenate dehydrogenase (NADP+): DCS_07836 (63720479).
(3) 3-(4-Hydroxyphenyl)pyruvate => L-Tyrosine. L-Tyrosine + 2-Oxoglutarate <=> 3-(4-Hydroxyphenyl)pyruvate + L-Glutamate (R00734, EC 2.6.1.1, 2.6.1.5, 2.6.1.57, 2.6.1.9). Catalysed by histidinol-phosphate aminotransferase: DCS_00624; aromatic amino acid aminotransferase I / 2-aminoadipate transaminase: DCS_07965; aspartate aminotransferase, cytoplasmic: DCS_00459, DCS_02450; aspartate aminotransferase, mitochondrial: DCS_07851.

Proline biosynthesis, glutamate => proline (module M00015, complete in this genome):
(1) L-Glutamate => L-Glutamyl 5-phosphate. ATP + L-Glutamate <=> ADP + L-Glutamyl 5-phosphate (R00239, EC 2.7.2.11). Catalysed by glutamate 5-kinase: DCS_04823 (63717466).
(2) L-Glutamyl 5-phosphate => L-Glutamate 5-semialdehyde. L-Glutamate 5-semialdehyde + Orthophosphate + NADP+ <=> L-Glutamyl 5-phosphate + NADPH + H+ (R03313, EC 1.2.1.41). Catalysed by glutamate-5-semialdehyde dehydrogenase: DCS_01555 (63714198).
(3) L-Glutamate 5-semialdehyde => (S)-1-Pyrroline-5-carboxylate. L-Glutamate 5-semialdehyde <=> (S)-1-Pyrroline-5-carboxylate + H2O (R03314). Non-enzymatic.
(4) (S)-1-Pyrroline-5-carboxylate => L-Proline. L-Proline + NADP+ <=> (S)-1-Pyrroline-5-carboxylate + NADPH + H+ (R01251, EC 1.5.1.2). Catalysed by pyrroline-5-carboxylate reductase: DCS_01228 (63713871).

Arginine biosynthesis, ornithine => arginine (module M00844, complete in this genome):
(1) Carbamoyl phosphate + L-Ornithine => L-Citrulline. Carbamoyl phosphate + L-Ornithine <=> Orthophosphate + L-Citrulline (R01398, EC 2.1.3.3). Catalysed by ornithine carbamoyltransferase: DCS_07687 (63720330).
(2) L-Citrulline + L-Aspartate => N-(L-Arginino)succinate. ATP + L-Citrulline + L-Aspartate <=> AMP + Diphosphate + N-(L-Arginino)succinate (R01954, EC 6.3.4.5). Catalysed by argininosuccinate synthase: DCS_03362 (63716005).
(3) N-(L-Arginino)succinate => L-Arginine + Fumarate. N-(L-Arginino)succinate <=> Fumarate + L-Arginine (R01086, EC 4.3.2.1). Catalysed by argininosuccinate lyase: DCS_04400 (63717043).

Cysteine biosynthesis, homocysteine + serine => cysteine (module M00338, complete in this genome):
(1) L-Serine + L-Homocysteine => L-Cystathionine. L-Serine + L-Homocysteine <=> L-Cystathionine + H2O (R01290, EC 4.2.1.22). Catalysed by cystathionine beta-synthase: DCS_03430 (63716073).
(2) L-Cystathionine => L-Cysteine. L-Cystathionine + H2O <=> L-Cysteine + Ammonia + 2-Oxobutanoate (R01001, EC 4.4.1.1). Catalysed by cystathionine gamma-lyase: DCS_07418 (63720061).

Methionine biosynthesis, aspartate => homoserine => methionine (module M00017, partly present):
(1) L-Aspartate => 4-Phospho-L-aspartate. Reaction R00480. No gene is listed for this step.
(2) 4-Phospho-L-aspartate => L-Aspartate 4-semialdehyde. L-Aspartate 4-semialdehyde + Orthophosphate + NADP+ <=> 4-Phospho-L-aspartate + NADPH + H+ (R02291, EC 1.2.1.11). Catalysed by aspartate-semialdehyde dehydrogenase: DCS_01071 (63713714).
(3) L-Aspartate 4-semialdehyde => L-Homoserine. L-Homoserine + NAD+ <=> L-Aspartate 4-semialdehyde + NADH + H+ (R01773, EC 1.1.1.3). Catalysed by homoserine dehydrogenase: DCS_07073 (63719716). Alternatively: L-Homoserine + NADP+ <=> L-Aspartate 4-semialdehyde + NADPH + H+ (R01775, EC 1.1.1.3). Catalysed by homoserine dehydrogenase: DCS_07073.
(4) L-Homoserine => O-Succinyl-L-homoserine. Succinyl-CoA + L-Homoserine <=> CoA + O-Succinyl-L-homoserine (R01777, EC 2.3.1.46). Catalysed by homoserine O-acetyltransferase/O-succinyltransferase: DCS_02527 (63715170).
(5) O-Succinyl-L-homoserine => L-Cystathionine. O-Succinyl-L-homoserine + L-Cysteine <=> L-Cystathionine + Succinate (R03260, EC 2.5.1.48). Catalysed by cystathionine gamma-synthase: DCS_01879 (63714522), DCS_01919 (63714562), DCS_02448 (63715091).
(6) From the product of step 3: L-Homoserine => O-Phospho-L-homoserine. ATP + L-Homoserine <=> ADP + O-Phospho-L-homoserine (R01771, EC 2.7.1.39). Catalysed by homoserine kinase: DCS_01643 (63714286).
(7) O-Phospho-L-homoserine => L-Cystathionine. Reaction R13363. No gene is listed for this step.
(8) L-Cystathionine => L-Homocysteine. L-Cystathionine + H2O <=> L-Homocysteine + Ammonia + Pyruvate (R01286, EC 4.4.1.13). Catalysed by cysteine-S-conjugate beta-lyase: DCS_00789 (63713432).
(9) L-Homocysteine => L-Methionine. 5-Methyltetrahydropteroyltri-L-glutamate + L-Homocysteine <=> Tetrahydropteroyltri-L-glutamate + L-Methionine (R04405, EC 2.1.1.14). Catalysed by 5-methyltetrahydropteroyltriglutamate--homocysteine methyltransferase: DCS_07213 (63719856).

Ornithine biosynthesis, glutamate => ornithine (module M00028, partly present):
(1) L-Glutamate => N-Acetyl-L-glutamate. Acetyl-CoA + L-Glutamate <=> CoA + N-Acetyl-L-glutamate (R00259, EC 2.3.1.1). Catalysed by amino-acid N-acetyltransferase: DCS_00785 (63713428); glutamate N-acetyltransferase / amino-acid N-acetyltransferase: DCS_02639 (63715282).
(2) N-Acetyl-L-glutamate => N-Acetyl-L-glutamate 5-phosphate. ATP + N-Acetyl-L-glutamate <=> ADP + N-Acetyl-L-glutamate 5-phosphate (R02649, EC 2.7.2.8). Catalysed by N-acetyl-gamma-glutamyl-phosphate reductase / acetylglutamate kinase: DCS_05026 (63717669).
(3) N-Acetyl-L-glutamate 5-phosphate => N-Acetyl-L-glutamate 5-semialdehyde. N-Acetyl-L-glutamate 5-semialdehyde + Orthophosphate + NADP+ <=> N-Acetyl-L-glutamate 5-phosphate + NADPH + H+ (R03443, EC 1.2.1.38). Catalysed by N-acetyl-gamma-glutamyl-phosphate reductase / acetylglutamate kinase: DCS_05026.
(4) N-Acetyl-L-glutamate 5-semialdehyde => N-Acetylornithine. N-Acetylornithine + 2-Oxoglutarate <=> N-Acetyl-L-glutamate 5-semialdehyde + L-Glutamate (R02283, EC 2.6.1.11). Catalysed by acetylornithine aminotransferase: DCS_08103 (63720746).
(5) N-Acetylornithine => L-Ornithine. N-Acetylornithine + H2O <=> Acetate + L-Ornithine (R00669, EC 3.5.1.16). Catalysed by acetylornithine deacetylase: DCS_08060 (63720703). Alternatively: N-Acetylornithine + L-Glutamate <=> L-Ornithine + N-Acetyl-L-glutamate (R02282, EC 2.3.1.35). Catalysed by glutamate N-acetyltransferase / amino-acid N-acetyltransferase: DCS_02639.

Glycolysis, core module involving three-carbon compounds (module M00002, partly present):
(1) Glycerone phosphate <=> D-Glyceraldehyde 3-phosphate. D-Glyceraldehyde 3-phosphate <=> Glycerone phosphate (R01015, EC 5.3.1.1). Catalysed by triosephosphate isomerase (TIM): DCS_01277 (63713920).
(2) D-Glyceraldehyde 3-phosphate <=> 3-Phospho-D-glyceroyl phosphate. D-Glyceraldehyde 3-phosphate + Orthophosphate + NAD+ <=> 3-Phospho-D-glyceroyl phosphate + NADH + H+ (R01061, EC 1.2.1.12). Catalysed by glyceraldehyde 3-phosphate dehydrogenase (phosphorylating): DCS_07722 (63720365).
(3) 3-Phospho-D-glyceroyl phosphate <=> 3-Phospho-D-glycerate. ATP + 3-Phospho-D-glycerate <=> ADP + 3-Phospho-D-glyceroyl phosphate (R01512, EC 2.7.2.3). Catalysed by phosphoglycerate kinase: DCS_06386 (63719029).
(4) 3-Phospho-D-glycerate <=> 2-Phospho-D-glycerate. 2-Phospho-D-glycerate <=> 3-Phospho-D-glycerate (R01518, EC 5.4.2.12). Catalysed by 2,3-bisphosphoglycerate-independent phosphoglycerate mutase: DCS_06816 (63719459).
(5) 2-Phospho-D-glycerate <=> Phosphoenolpyruvate. 2-Phospho-D-glycerate <=> Phosphoenolpyruvate + H2O (R00658, EC 4.2.1.11). Catalysed by enolase 1/2/3: DCS_06464 (63719107), DCS_08295 (63720938).
(6) Phosphoenolpyruvate => Pyruvate. Reaction R00200. No gene is listed for this step.

Formaldehyde assimilation, ribulose monophosphate pathway (module M00345, partly present):
(1) D-Ribulose 5-phosphate + Formaldehyde <=> D-arabino-Hex-3-ulose 6-phosphate. Reaction R05338. No gene is listed for this step.
(2) D-arabino-Hex-3-ulose 6-phosphate <=> D-Fructose 6-phosphate. Reaction R05339. No gene is listed for this step.
(3) D-Fructose 6-phosphate <=> D-Fructose 1,6-bisphosphate. ATP + D-Fructose 6-phosphate <=> ADP + D-Fructose 1,6-bisphosphate (R00756, EC 2.7.1.11). Catalysed by 6-phosphofructokinase 1: DCS_04957 (63717600).
(4) D-Fructose 1,6-bisphosphate <=> D-Glyceraldehyde 3-phosphate. D-Fructose 1,6-bisphosphate <=> Glycerone phosphate + D-Glyceraldehyde 3-phosphate (R01068, EC 4.1.2.13). Catalysed by fructose-bisphosphate aldolase, class II: DCS_06473 (63719116).

Further reactions:
N-Acetyl-L-citrulline => L-Citrulline. N-Acetyl-L-citrulline + H2O <=> Acetate + L-Citrulline (R09107, EC 3.5.1.16). Catalysed by acetylornithine deacetylase: DCS_08060.
L-Threonine => 2-Oxobutanoate. L-Threonine <=> 2-Oxobutanoate + Ammonia (R00996, EC 4.3.1.19). Catalysed by threonine dehydratase: DCS_01557 (63714200), DCS_04542 (63717185); L-serine/L-threonine ammonia-lyase: DCS_05778 (63718421).
L-Methionine => S-Adenosyl-L-methionine. Orthophosphate + Diphosphate + S-Adenosyl-L-methionine <=> ATP + L-Methionine + H2O (R00177, EC 2.5.1.6). Catalysed by S-adenosylmethionine synthetase: DCS_01101 (63713744).
L-Arginine => L-Ornithine + Urea. L-Arginine + H2O <=> L-Ornithine + Urea (R00551, EC 3.5.3.1). Catalysed by arginase: DCS_06826 (63719469).
O-Phospho-L-homoserine => L-Threonine. O-Phospho-L-homoserine + H2O <=> L-Threonine + Orthophosphate (R01466, EC 4.2.3.1). Catalysed by threonine synthase: DCS_07309 (63719952).
D-erythro-3-Methylmalate => 2-Oxobutanoate. 2-Oxobutanoate + CO2 + NADH + H+ <=> D-erythro-3-Methylmalate + NAD+ (R00994, EC 1.1.1.85). Catalysed by 3-isopropylmalate dehydrogenase: DCS_01329 (63713972).
L-Arogenate => L-Phenylalanine. L-Arogenate <=> L-Phenylalanine + H2O + CO2 (R00691, EC 4.2.1.51). Catalysed by prephenate dehydratase: DCS_08011.
O-Acetyl-L-serine + Hydrogen sulfide => L-Cysteine. O-Acetyl-L-serine + Hydrogen sulfide <=> L-Cysteine + Acetate (R00897, EC 2.5.1.47). Catalysed by cysteine synthase: DCS_06614 (63719257); O-acetylhomoserine/O-acetylserine sulfhydrylase: DCS_02868 (63715511).
D-Ribose 5-phosphate => 5-Phospho-alpha-D-ribose 1-diphosphate. ATP + D-Ribose 5-phosphate <=> AMP + 5-Phospho-alpha-D-ribose 1-diphosphate (R01049, EC 2.7.6.1). Catalysed by ribose-phosphate pyrophosphokinase: DCS_06490 (63719133), DCS_07066 (63719709), DCS_07326 (63719969).
Pyruvate => Oxaloacetate. ATP + Pyruvate + HCO3- <=> ADP + Orthophosphate + Oxaloacetate (R00344, EC 6.4.1.1). Catalysed by pyruvate carboxylase: DCS_06297 (63718940).
3-Methyl-2-oxobutanoic acid => alpha-Isopropylmalate. alpha-Isopropylmalate + CoA <=> Acetyl-CoA + 3-Methyl-2-oxobutanoic acid + H2O (R01213, EC 2.3.3.13). Catalysed by 2-isopropylmalate synthase: DCS_07893 (63720536).
alpha-Isopropylmalate => (2R,3S)-3-Isopropylmalate. (2R,3S)-3-Isopropylmalate <=> alpha-Isopropylmalate (R10170, EC 4.2.1.33). Catalysed by 3-isopropylmalate dehydratase: DCS_00675 (63713318).
(2R,3S)-3-Isopropylmalate => 4-Methyl-2-oxopentanoate. (2R,3S)-3-Isopropylmalate + NAD+ <=> 4-Methyl-2-oxopentanoate + CO2 + NADH + H+ (R10052, EC 1.1.1.85). Catalysed by 3-isopropylmalate dehydrogenase: DCS_01329.
L-Aspartate <=> Oxaloacetate. L-Aspartate + 2-Oxoglutarate <=> Oxaloacetate + L-Glutamate (R00355, EC 2.6.1.1). Catalysed by aspartate aminotransferase, cytoplasmic: DCS_00459, DCS_02450; aspartate aminotransferase, mitochondrial: DCS_07851.
L-Aspartate => L-Asparagine. ATP + L-Aspartate + L-Glutamine + H2O <=> AMP + Diphosphate + L-Asparagine + L-Glutamate (R00578, EC 6.3.5.4). Catalysed by asparagine synthase (glutamine-hydrolysing): DCS_04113 (63716756).
L-Glutamate => L-Glutamine. ATP + L-Glutamate + Ammonia <=> ADP + Orthophosphate + L-Glutamine (R00253, EC 6.3.1.2). Catalysed by glutamine synthetase: DCS_05015 (63717658), DCS_05072 (63717715).
L-Threonine <=> Glycine. L-Threonine <=> Glycine + Acetaldehyde (R00751, EC 4.1.2.48). Catalysed by threonine aldolase: DCS_03061 (63715704), DCS_05089 (63717732).
Glycine <=> L-Serine. 5,10-Methylenetetrahydrofolate + Glycine + H2O <=> Tetrahydrofolate + L-Serine (R00945, EC 2.1.2.1). Catalysed by glycine hydroxymethyltransferase: DCS_02999 (63715642), DCS_05055 (63717698).
L-Serine => Pyruvate. L-Serine <=> Pyruvate + Ammonia (R00220, EC 4.3.1.17, 4.3.1.19). Catalysed by threonine dehydratase: DCS_01557, DCS_04542; L-serine/L-threonine ammonia-lyase: DCS_05778.
L-2-Aminoadipate => L-2-Aminoadipate 6-semialdehyde. L-2-Aminoadipate 6-semialdehyde + NADP+ + AMP + Diphosphate <=> L-2-Aminoadipate + NADPH + H+ + ATP (R11679, EC 1.2.1.95). Catalysed by L-2-aminoadipate reductase: DCS_06000.
2-Oxoglutarate <=> L-Glutamate. L-Alanine + 2-Oxoglutarate <=> Pyruvate + L-Glutamate (R00258, EC 2.6.1.2). Catalysed by alanine transaminase: DCS_06870 (63719513).
(S)-1-Pyrroline-5-carboxylate => L-Proline. L-Proline + NAD+ <=> (S)-1-Pyrroline-5-carboxylate + NADH + H+ (R01248, EC 1.5.1.2). Catalysed by pyrroline-5-carboxylate reductase: DCS_01228.
O-Phospho-L-serine => L-Cysteine. O-Phospho-L-serine + Hydrogen sulfide <=> L-Cysteine + Orthophosphate (R07274, EC 2.5.1.47). Catalysed by cysteine synthase: DCS_06614.
L-Histidinol => L-Histidine. L-Histidinol + 2 NAD+ + H2O <=> L-Histidine + 2 NADH + 2 H+ (R01158, EC 1.1.1.23). Catalysed by phosphoribosyl-ATP pyrophosphohydrolase / phosphoribosyl-AMP cyclohydrolase / histidinol dehydrogenase: DCS_06652.
L-Leucine <=> 4-Methyl-2-oxopentanoate. L-Leucine + 2-Oxoglutarate <=> 4-Methyl-2-oxopentanoate + L-Glutamate (R01090, EC 2.6.1.42). Catalysed by branched-chain amino acid aminotransferase: DCS_04401, DCS_05920, DCS_07019, DCS_08049.

Other genes on the map:
DCS_02305 (63714948): (RefSeq) glutamate synthase [K00264; EC 1.4.1.14]

Modules complete in this genome:
Valine/isoleucine biosynthesis, pyruvate => valine / 2-oxobutanoate => isoleucine (M00019)
Serine biosynthesis, glycerate-3P => serine (M00020)
Shikimate pathway, phosphoenolpyruvate + erythrose-4P => chorismate (M00022)
Tryptophan biosynthesis, chorismate => tryptophan (M00023)
Phenylalanine biosynthesis, chorismate => phenylpyruvate => phenylalanine (M00024)
Tyrosine biosynthesis, chorismate => HPP => tyrosine (M00025)
Histidine biosynthesis, PRPP => histidine (M00026)
Lysine biosynthesis, AAA pathway, 2-oxoglutarate => 2-aminoadipate => lysine (M00030)
Cysteine biosynthesis, homocysteine + serine => cysteine (M00338)
Citrate cycle, first carbon oxidation, oxaloacetate => 2-oxoglutarate (M00010)
PRPP biosynthesis, ribose-5P => PRPP (M00005)
Lysine biosynthesis, 2-oxoglutarate => 2-oxoadipate (M00433)
Pentose phosphate pathway, non-oxidative phase, fructose-6P => ribose-5P (M00007)
Proline biosynthesis, glutamate => proline (M00015)
Isoleucine biosynthesis, threonine => 2-oxobutanoate => isoleucine (M00570)
Leucine biosynthesis, 2-oxoisovalerate => 2-oxoisocaproate (M00432)
Arginine biosynthesis, ornithine => arginine (M00844)
